One subsystem of Path2Models BMID000000142183, a genome-scale metabolic model of Vibrio parahaemolyticus BB22OP: 2 reactions and 2 genes.
The model assigns no subsystems; reactions are grouped by the KEGG pathway of their KEGG reaction, so a group may be only a fragment of its pathway. Arrows are two-way because the pipeline did not curate directions.

1. (N-Acetylneuraminyl)-galactosylglucosylceramide N-acetylgalactosaminyltransferase, EC 2.4.1.165, 2.4.1.92
   H(+) + UDP + beta-D-GalNAc-(1->4)-[alpha-Neu5Ac-(2->3)]-beta-D-Gal-(1->4)-beta-D-Glc-(1<->1')-Cer <-> UDP-N-acetyl-alpha-D-galactosamine + alpha-N-acetylneuraminyl-(2->3)-alpha-D-galactosyl-(1->4)-beta-D-glucosyl-(1<->1)-ceramide  (intracellular)
   Genes: VPBB_0723 or VPBB_2312

2. N-Acetyl-D-galactosaminyl-(N-acetylneuraminyl)-D-galactosyl-D- glucosylceramide N-acetylhexosaminohydrolase, EC 3.2.1.52
   H2O + beta-D-GalNAc-(1->4)-[alpha-Neu5Ac-(2->3)]-beta-D-Gal-(1->4)-beta-D-Glc-(1<->1')-Cer <-> N-acetyl-D-galactosamine + alpha-N-acetylneuraminyl-(2->3)-alpha-D-galactosyl-(1->4)-beta-D-glucosyl-(1<->1)-ceramide  (intracellular)
   Genes: VPBB_0723 or VPBB_2312

Genes: VPBB_0723, VPBB_2312

Subsystem: Glycosphingolipid biosynthesis - ganglio series